One subsystem of AGORA2 Escherichia coli O103H25 str CVM9340, a genome-scale metabolic model of Escherichia coli O103H25 str CVM9340, version 2.01: 183 reactions and 3 genes.

1. 1-hydroxy S-ibuprofen beta-glucuronidase
   1-hydroxy S-ibuprofen-glucuronide + H2O -> 1-hydroxy S-ibuprofen + D-glucuronate + H+  (cytosol)
   Genes: 1165940.3.854_56.peg

2. 1-OH-midazolam-glucuronide beta-glucuronidase
   1-OH-midazolam-glucuronide + H2O -> 1-OH-midazolam + D-glucuronate  (cytosol)
   Genes: 1165940.3.854_56.peg

3. 2-hydroxy-atorvastatin-acyl-glucuronide beta-glucuronidase
   2-hydroxy-atorvastatin-acyl-glucuronide + H2O -> 2-hydroxy-atorvastatin-acid / ortho-hydroxy-atorvastatin acid + D-glucuronate + H+  (cytosol)
   Genes: 1165940.3.854_56.peg

4. 2-hydroxy-atorvastatin-lactone-glucuronide beta-glucuronidase
   2-hydroxy-atorvastatin-lactone-glucuronide + H2O -> 2-hydroxy-atorvastatin-lactone / ortho-hydroxy-atorvastatin lactone + D-glucuronate  (cytosol)
   Genes: 1165940.3.854_56.peg

5. 2-hydroxy-S-ibuprofen beta-glucuronidase
   2-hydroxy S-ibuprofen-glucuronide + H2O -> 2-hydroxy-S-ibuprofen + D-glucuronate + H+  (cytosol)
   Genes: 1165940.3.854_56.peg

6. 2-Hydroxy Carbamazepine Glucuronide beta-glucuronidase
   2-Hydroxy Carbamazepine Glucuronide + H2O -> 2-Hydroxycarbamazepine + D-glucuronate  (cytosol)
   Genes: 1165940.3.854_56.peg

7. 2-Hydroxymetronidazole Glucuronide beta-glucuronidase
   2-Hydroxymetronidazole Glucuronide + H2O -> 2-Hydroxymetronidazole + D-glucuronate  (cytosol)
   Genes: 1165940.3.854_56.peg

8. 3-hydroxy S-ibuprofen beta-glucuronidase
   3-hydroxy S-ibuprofen-glucuronide + H2O -> 3-hydroxy S-ibuprofen + D-glucuronate + H+  (cytosol)
   Genes: 1165940.3.854_56.peg

9. 3-Hydroxy Carbamazepine Glucuronide beta-glucuronidase
   3-Hydroxy Carbamazepine Glucuronide + H2O -> 3-Hydroxycarbamazepine + D-glucuronate  (cytosol)
   Genes: 1165940.3.854_56.peg

10. 3-Hydroxydesloratadine Glucuronide beta-glucuronidase
   3-Hydroxydesloratadine Glucuronide + H2O -> 3-Hydroxydesloratadine + D-glucuronate  (cytosol)
   Genes: 1165940.3.854_56.peg

11. 3-Hydroxy N-Desethylamiodarone Glucuronide (3-Hydroxy_MDEA_Glc) (M15) beta-glucuronidase
   3-Hydroxy N-Desethylamiodarone Glucuronide (3-Hydroxy_MDEA_Glc) (M15) + H2O -> 3-Hydroxy N-Desethylamiodarone (3-Hydroxy_MDEA) (M8) + D-glucuronate  (cytosol)
   Genes: 1165940.3.854_56.peg

12. 3-Hydroxymorphinan O-Glucuronide beta-glucuronidase
   3-Hydroxymorphinan O-Glucuronide + H2O -> 3-Hydroxymorphinan + D-glucuronate  (cytosol)
   Genes: 1165940.3.854_56.peg

13. 4-Dehydroxytempol 1-O-Glucuronide beta-glucuronidase
   4-Dehydroxytempol 1-O-Glucuronide + H2O -> 4-Dehydroxytempol + D-glucuronate + H+  (cytosol)
   Genes: 1165940.3.854_56.peg

14. 4-OH-midazolam-glucuronide beta-glucuronidase
   4-OH-midazolam-glucuronide + H2O -> 4-OH-midazolam + D-glucuronate  (cytosol)
   Genes: 1165940.3.854_56.peg

15. 4-Hydroxydiclofenac Glucuronide beta-glucuronidase
   4-Hydroxydiclofenac Glucuronide + H2O -> 4-Hydroxydiclofenac + D-glucuronate + H+  (cytosol)
   Genes: 1165940.3.854_56.peg

16. 4-Hydroxybenzyl Ketoprofen Glucuronide beta-glucuronidase
   4-Hydroxybenzyl Ketoprofen Glucuronide + H2O -> 4-Hydroxybenzyl Ketoprofen + D-glucuronate + H+  (cytosol)
   Genes: 1165940.3.854_56.peg

17. 4-Hydroxy Levamisole Glucuronide beta-glucuronidase
   4-Hydroxy Levamisole Glucuronide + H2O -> 4-Hydroxy Levamisole (M1) + D-glucuronate  (cytosol)
   Genes: 1165940.3.854_56.peg

18. 4-Hydroxymethamphetamine Glucuronide beta-glucuronidase
   4-Hydroxymethamphetamine Glucuronide + H2O -> 4-Hydroxymethamphetamine + D-glucuronate + H+  (cytosol)
   Genes: 1165940.3.854_56.peg

19. 4-Hydroxypropranolol Glucuronide beta-glucuronidase
   4-Hydroxypropranolol Glucuronide + H2O -> 4-Hydroxypropanolol + D-glucuronate  (cytosol)
   Genes: 1165940.3.854_56.peg

20. 4-Hydroxy Triazolam Glucuronide beta-glucuronidase
   4-Hydroxy Triazolam Glucuronide + H2O -> 4-Hydroxytriazolam + D-glucuronate  (cytosol)
   Genes: 1165940.3.854_56.peg

21. 4-Hydroxyvoriconazole Glucuronide beta-glucuronidase
   4-Hydroxyvoriconazole Glucuronide + H2O -> 4-Hydroxyvoriconazole + D-glucuronate + H+  (cytosol)
   Genes: 1165940.3.854_56.peg

22. Dihydrouracil Dehydrogenase (NADP) (5,6-dihydro-fluorouracil)
   5,6-Dihydro-5-fluorouracil + NADP+ <-> 5-Fluorouracil + H+ + NADPH  (cytosol)
   Genes: 1165940.3.683_36.peg

23. 5-hydroxy-fluvastatin-glucuronide beta-glucuronidase
   5-hydroxy-fluvastatin-glucuronide + H2O -> 5-hydroxy-fluvastatin + D-glucuronate  (cytosol)
   Genes: 1165940.3.854_56.peg

24. 5-Hydroxy-Sulfapyridine-O-Glucuronide beta-glucuronidase
   5-Hydroxy-Sulfapyridine-O-Glucuronide + H2O -> 5-Hydroxy-Sulfapyridine + D-glucuronate + H+  (cytosol)
   Genes: 1165940.3.854_56.peg

25. 6-beta-OH-gliclazide-glucuronide beta-glucuronidase
   6-beta-OH-gliclazide-glucuronide + H2O -> 6-beta-OH-gliclazide + D-glucuronate  (cytosol)
   Genes: 1165940.3.854_56.peg

26. 6-hydroxy-fluvastatin-glucuronide beta-glucuronidase
   6-hydroxy-fluvastatin-glucuronide + H2O -> 6-hydroxy-fluvastatin + D-glucuronate  (cytosol)
   Genes: 1165940.3.854_56.peg

27. 7-beta-OH-gliclazide beta-glucuronidase
   7-beta-OH-gliclazide-glucuronide + H2O -> 7-beta-OH-gliclazide + D-glucuronate  (cytosol)
   Genes: 1165940.3.854_56.peg

28. 7-hydroxy-Efavirenz Glucuronide beta-glucuronidase
   7-hydroxy-Efavirenz Glucuronide + H2O -> 7-hydroxy-Efavirenz + D-glucuronate + H+  (cytosol)
   Genes: 1165940.3.854_56.peg

29. 8 14-Dihydroxyefavirenz Glucuronide beta-glucuronidase
   8,14-Dihydroxyefavirenz Glucuronide + H2O -> 8,14-Dihydroxyefavirenz + D-glucuronate + H+  (cytosol)
   Genes: 1165940.3.854_56.peg

30. 8-hydroxy-Efavirenz Glucuronide beta-glucuronidase
   8-hydroxy-Efavirenz Glucuronide + H2O -> 8-hydroxy-Efavirenz + D-glucuronate + H+  (cytosol)
   Genes: 1165940.3.854_56.peg

31. Acetaminophen glucuronide beta-glucuronidase
   Acetaminophen glucuronide + H2O -> acetaminophen/ paracetamol + D-glucuronate  (cytosol)
   Genes: 1165940.3.854_56.peg

32. Acetaminophen Glucuronide beta-glucuronidase
   Acetaminophen Glucuronide + H2O -> acetaminophen/ paracetamol + D-glucuronate  (cytosol)
   Genes: 1165940.3.854_56.peg

33. Acetyl 4-Aminobenzoylglycine Glucuronide beta-glucuronidase
   Acetyl 4-Aminobenzoylglycine Glucuronide + H2O -> Acetyl 4-Aminobenzoylglycine + D-glucuronate  (cytosol)
   Genes: 1165940.3.854_56.peg

34. Glycerone Phosphate Phosphohydrolase (Fostamatinib), periplasmatic
   O2 [periplasm] + R788 (Fostamatinib) [periplasm] -> CO2 [periplasm] + H+ [cytosol] + phosphate [cytosol] + R406 [periplasm]

35. 4-Hydroxyalprazolam Glucuronide beta-glucuronidase
   4-Hydroxyalprazolam Glucuronide + H2O -> 4-Hydroxyalprazolam + D-glucuronate  (cytosol)
   Genes: 1165940.3.854_56.peg

36. Alpha-Hydroxyalprazolam Glucuronide beta-glucuronidase
   Alpha-Hydroxyalprazolam Glucuronide + H2O -> Alpha-Hydroxyalprazolam + D-glucuronate  (cytosol)
   Genes: 1165940.3.854_56.peg

37. Desmethylalfentanil Glucuronide (AM14 Glucuronide) beta-glucuronidase
   Desmethylalfentanil Glucuronide (AM14 Glucuronide) + H2O -> Desmethylalfentanil (AM14) + D-glucuronate + H+  (cytosol)
   Genes: 1165940.3.854_56.peg

38. AM1c-glucuronide (cyclosporine) beta-glucuronidase
   AM1c-glucuronide (cyclosporine) + H2O -> AM1c (cyclosporine) + D-glucuronate  (cytosol)
   Genes: 1165940.3.854_56.peg

39. N-(4-Hydroxyphenyl)Propanamide Glucuronide (AM5 Glucuronide) beta-glucuronidase
   N-(4-Hydroxyphenyl)Propanamide Glucuronide (AM5 Glucuronide) + H2O -> N-(4-Hydroxyphenyl)Propanamide (AM5) + D-glucuronate + H+  (cytosol)
   Genes: 1165940.3.854_56.peg

40. Desmethylnoralfentanil Glucuronide (AM6 Glucuronide) beta-glucuronidase
   Desmethylnoralfentanil Glucuronide (AM6 Glucuronide) + H2O -> Desmethylnoralfentanil (AM6) + D-glucuronate + H+  (cytosol)
   Genes: 1165940.3.854_56.peg

41. Carboxylamiodarone Glucuronide (M19) beta-glucuronidase
   Carboxylamiodarone Glucuronide (M19) + H2O -> Carboxylamiodarone (M12) + D-glucuronate + H+  (cytosol)
   Genes: 1165940.3.854_56.peg

42. Amiodarone Glucuronide (M16) beta-glucuronidase
   Amiodarone Glucuronide (M16) + H2O -> Amiodarone + D-glucuronate + H+  (cytosol)
   Genes: 1165940.3.854_56.peg

43. Amantadine M6 Glucuronide beta-glucuronidase
   Amantadine M6 Glucuronide + H2O -> Oxidation Product Of M3 M6 + D-glucuronate  (cytosol)
   Genes: 1165940.3.854_56.peg

44. 4-Aminobenzoylglycine Glucuronide beta-glucuronidase
   4-Aminobenzoylglycine Glucuronide + H2O -> 4-Aminobenzoylglycine + D-glucuronate  (cytosol)
   Genes: 1165940.3.854_56.peg

45. atorvastatin-acyl-glucuronide / G2 beta-glucuronidase
   atorvastatin-acyl-glucuronide / G2 -> atorvastatin-lactone + D-glucuronate  (cytosol)
   Genes: 1165940.3.854_56.peg

46. atorvastatin-ether-glucuronide -G1 beta-glucuronidase
   atorvastatin-ether-glucuronide -G1 + 2 H2O -> atorvastatin-acid + 2 D-glucuronate  (cytosol)
   Genes: 1165940.3.854_56.peg

47. atorvastatin-lactone-ether-glucuronide / G3 beta-glucuronidase
   atorvastatin-lactone-ether-glucuronide / G3 + H2O -> atorvastatin-lactone + D-glucuronate  (cytosol)
   Genes: 1165940.3.854_56.peg

48. Bis-(P-Hydroxy-Phenyl)-Pyridyl-2-Methane Glucuronide beta-glucuronidase
   Bis-(P-Hydroxy-Phenyl)-Pyridyl-2-Methane Glucuronide + H2O -> (Bis-(P-Hydroxyphenyl)-Pyridyl-2-Methane + D-glucuronate + H+  (cytosol)
   Genes: 1165940.3.854_56.peg

49. BILR M10 beta-glucuronidase
   BILR M10 + H2O -> BILR 355 + D-glucuronate + H+  (cytosol)
   Genes: 1165940.3.854_56.peg

50. BILR M12 beta-glucuronidase
   BILR M12 + H2O -> BILR M7 + D-glucuronate + H+  (cytosol)
   Genes: 1165940.3.854_56.peg

51. BILR M15 beta-glucuronidase
   BILR M15 + H2O -> BILR M14 + D-glucuronate + H+  (cytosol)
   Genes: 1165940.3.854_56.peg

52. BILR M16 beta-glucuronidase
   BILR M16 + H2O -> BILR 355 + D-glucuronate + H+  (cytosol)
   Genes: 1165940.3.854_56.peg

53. Bosentan Glucuronide beta-glucuronidase
   Bosentan Glucuronide + H2O -> Bosentan + D-glucuronate + H+  (cytosol)
   Genes: 1165940.3.854_56.peg

54. Benzoic Acid Glucuronide beta-glucuronidase
   Benzoic Acid Glucuronide + H2O -> benzoate + D-glucuronate + H+  (cytosol)
   Genes: 1165940.3.854_56.peg

55. Chloramphenicol Microbiota nitroreduction, periplasmatic
   Chloramphenicol [periplasm] + H+ [cytosol] + NADPH [cytosol] <-> H2O [cytosol] + NADP+ [cytosol] + Nitrosochloramphenicol [periplasm]

56. S-carboxy ibuprofen beta-glucuronidase
   S-carboxy ibuprofen glucuronide + H2O -> S-carboxy ibuprofen + D-glucuronate + H+  (cytosol)
   Genes: 1165940.3.854_56.peg

57. Carbamazepine Glucuronide beta-glucuronidase
   Carbamazepine Glucuronide + H2O -> Carbamazepine + D-glucuronate  (cytosol)
   Genes: 1165940.3.854_56.peg

58. Cytochrome Cbb3 oxidase (Ubiquinol), periplasmatic
   4 H+ [cytosol] + 0.5 O2 [cytosol] + Ubiquinol-8 [cytosol] -> H2O [cytosol] + 4 H+ [periplasm] + Ubiquinone-8 [cytosol]

59. CD6168 Glucuronide beta-glucuronidase
   CD6168 Glucuronide + H2O -> CD6168 + D-glucuronate + 2 H+  (cytosol)
   Genes: 1165940.3.854_56.peg

60. Chloramphenicol 3-Glucuronide beta-glucuronidase
   Chloramphenicol 3-Glucuronide + H2O -> Chloramphenicol + D-glucuronate  (cytosol)
   Genes: 1165940.3.854_56.peg

61. Carboxycelecoxib Glucuronide beta-glucuronidase
   Carboxycelecoxib Glucuronide + H2O -> Carboxycelecoxib + D-glucuronate + H+  (cytosol)
   Genes: 1165940.3.854_56.peg

62. Celecoxib Glucuronide beta-glucuronidase
   Celecoxib Glucuronide + H2O -> Celecoxib + D-glucuronate  (cytosol)
   Genes: 1165940.3.854_56.peg

63. Clopidogrel Acyl-Beta-D-Glucuronide beta-glucuronidase
   Clopidogrel Acyl-Beta-D-Glucuronide + H2O -> Clopidogrel Carboxylic Acid + D-glucuronate  (cytosol)
   Genes: 1165940.3.854_56.peg

64. cerivastatin-M1-glucuronide beta-glucuronidase
   cerivastatin-M1-glucuronide + H2O -> cerivastatin-M1 + D-glucuronate  (cytosol)
   Genes: 1165940.3.854_56.peg

65. cerivastatin-M23-glucuronide beta-glucuronidase
   cerivastatin-M23-glucuronide + H2O -> cerivastatin-M23 + D-glucuronate  (cytosol)
   Genes: 1165940.3.854_56.peg

66. Clonazepam Microbiota nitroreduction, periplasmatic
   Clonazepam [periplasm] + 3 H+ [cytosol] + 3 NADPH [cytosol] <-> 7-Aminoclonazepam [periplasm] + 2 H2O [cytosol] + 3 NADP+ [cytosol]

67. Deaminated Amiodarone Glucuronide (M14) beta-glucuronidase
   Deaminated Amiodarone Glucuronide (M14) + H2O -> Deaminated Amiodarone (M5) + D-glucuronate  (cytosol)
   Genes: 1165940.3.854_56.peg

68. Diclofenac Acyl Glucuronide beta-glucuronidase
   Diclofenac Acyl Glucuronide + H2O -> Diclofenac + D-glucuronate + H+  (cytosol)
   Genes: 1165940.3.854_56.peg

69. Di-N-Desethylamiodarone Glucuronide Conjugate (DDEA_Glc) beta-glucuronidase
   Di-N-Desethylamiodarone Glucuronide Conjugate (DDEA_Glc) + H2O -> Di-N-Desethylamiodarone (DDEA) + D-glucuronate  (cytosol)
   Genes: 1165940.3.854_56.peg

70. Desmethylastemozole Glucuronide beta-glucuronidase
   Desmethylastemozole Glucuronide + H2O -> Desmethylastemizole + D-glucuronate  (cytosol)
   Genes: 1165940.3.854_56.peg

71. Digoxin 16-Glucuronide beta-glucuronidase
   Digoxin 16-Glucuronide + H2O -> Digoxin + D-glucuronate + H+  (cytosol)
   Genes: 1165940.3.854_56.peg

72. Deleobuvir Glucuronide beta-glucuronidase
   Deleobuvir Glucuronide + H2O -> Deleobuvir + D-glucuronate + 2 H+  (cytosol)
   Genes: 1165940.3.854_56.peg

73. Donepezil Metabolite M11 beta-glucuronidase
   Donepezil Metabolite M11 + H2O -> 6-O-Desmethyldonepezil + D-glucuronate  (cytosol)
   Genes: 1165940.3.854_56.peg

74. Donepezil Metabolite M12 beta-glucuronidase
   Donepezil Metabolite M12 + H2O -> 5-O-Desmethyl Donepezil + D-glucuronate  (cytosol)
   Genes: 1165940.3.854_56.peg

75. Donepezil Metabolite M13 beta-glucuronidase
   Donepezil Metabolite M13 + H2O -> Donepezil Metabolite M9 + D-glucuronate  (cytosol)
   Genes: 1165940.3.854_56.peg

76. Donepezil Metabolite M14 beta-glucuronidase
   Donepezil Metabolite M14 + H2O -> Donepezil Metabolite M9 + D-glucuronate  (cytosol)
   Genes: 1165940.3.854_56.peg

77. Etravarine Dihydroxylated Glucuronide beta-glucuronidase
   Etravarine Dihydroxylated Glucuronide + H2O -> Etravarine Dihydroxylated (M4, M5, M6) + D-glucuronate + H+  (cytosol)
   Genes: 1165940.3.854_56.peg

78. Dihydroxyvoriconazole Glucuronide beta-glucuronidase
   Dihydroxyvoriconazole Glucuronide + H2O -> Dihydroxyvoriconazole + D-glucuronate + H+  (cytosol)
   Genes: 1165940.3.854_56.peg

79. Dextrorphan O-Glucuronide beta-glucuronidase
   Dextrorphan O-Glucuronide + H2O -> Dextrorphan + D-glucuronate + H+  (cytosol)
   Genes: 1165940.3.854_56.peg

80. Efavirenz Glucuronide beta-glucuronidase
   Efavirenz Glucuronide + H2O -> Efavirenz + D-glucuronate + H+  (cytosol)
   Genes: 1165940.3.854_56.peg

81. Eltrombopag Glucuronide (M2) beta-glucuronidase
   Eltrombopag Glucuronide (M2) + H2O -> Eltrombopag + D-glucuronate + H+  (cytosol)
   Genes: 1165940.3.854_56.peg

82. Eltrombopag M4 (Glucuronide Conjugate) beta-glucuronidase
   Eltrombopag M4 (Glucuronide Conjugate) + H2O -> D-glucuronate + H+ + Sb_Y (Intermediate Of M4)  (cytosol)
   Genes: 1165940.3.854_56.peg

83. Estradiol-17-glucuronide beta-glucuronidase
   17beta-estradiol 3-glucosiduronic acid + H2O -> Estradiol c + D-glucuronate + H+  (cytosol)
   Genes: 1165940.3.854_56.peg

84. Estriol-16-glucuronide beta-glucuronidase
   16-Glucuronide-estriol + H2O -> Estriol c + D-glucuronate + H+  (cytosol)
   Genes: 1165940.3.854_56.peg

85. Estrone-3-glucuronide beta-glucuronidase
   estrone 3-glucosiduronic acid + H2O -> Estrone cytosol + D-glucuronate + H+  (cytosol)
   Genes: 1165940.3.854_56.peg

86. Ezetimibe Glucuronide beta-glucuronidase
   Ezetimibe Glucuronide + H2O -> Ezetimibe + D-glucuronate  (cytosol)
   Genes: 1165940.3.854_56.peg

87. Cytosine Deaminase (5-Fluorocytosine)
   5-Fluorocytosine + H2O + H+ -> 5-Fluorouracil + Ammonium  (cytosol)
   Genes: 1165940.3.874.peg

88. Cytosine Deaminase (5-Fluorocytosine), periplasmatic
   5-Fluorocytosine + H2O + H+ -> 5-Fluorouracil + Ammonium  (periplasm)

89. fluvstatin-glucuronide beta-glucuronidase
   fluvstatin-glucuronide + H2O -> fluvastatin + D-glucuronate  (cytosol)
   Genes: 1165940.3.854_56.peg

90. des-isopropyl-dihydro-fluvastatin-tetranor-glucuronide beta-glucuronidase
   des-isopropyl-dihydro-fluvastatin-tetranor-glucuronide + H2O -> des-isopropyl-dihydro-fluvastatin-tetranor + D-glucuronate  (cytosol)
   Genes: 1165940.3.854_56.peg

91. Galantamine Glucuronide beta-glucuronidase
   Galantamine Glucuronide + H2O -> D-glucuronate + Galantamine  (cytosol)
   Genes: 1165940.3.854_56.peg

92. Gemfibrozil 1-O-Beta-Glucuronide beta-glucuronidase
   Gemfibrozil 1-O-Beta-Glucuronide + H2O -> D-glucuronate + Gemfibrozil + H+  (cytosol)
   Genes: 1165940.3.854_56.peg

93. M3 Glucuronide beta-glucuronidase
   M3 Glucuronide + H2O -> D-glucuronate + Gemfibrozil M3 (Benzoic Acid Metabolite) + H+  (cytosol)
   Genes: 1165940.3.854_56.peg

94. M2 Glucuronide beta-glucuronidase
   M2 Glucuronide + H2O -> D-glucuronate + Gemfibrozil M2 (Benzyl Alcohol Metabolite) + H+  (cytosol)
   Genes: 1165940.3.854_56.peg

95. M1 Glucuronide beta-glucuronidase
   M1 Glucuronide + H2O -> D-glucuronate + Gemfibrozil M1 (4-Ring Hydroxylated Metabolite) + H+  (cytosol)
   Genes: 1165940.3.854_56.peg

96. glucuronide-thiomethyl-acetaminophen conjugate beta-glucuronidase
   glucuronide-thiomethyl-acetaminophen conjugate + H2O -> D-glucuronate + thiomethyl-conjugate-acetaminophen  (cytosol)
   Genes: 1165940.3.854_56.peg

97. H+/K+ Gastric/Non-Gastric P-ATPase And ABC ATPase, periplasmatic, EC 3.6.3.10, 3.6.3.12
   ATP [cytosol] + H2O [cytosol] + potassium [periplasm] -> ADP [cytosol] + H+ [periplasm] + potassium [cytosol] + phosphate [cytosol]

98. Hesperetin 3 7-Diglucuronide beta-glucuronidase
   H2O + Hesperetin 3,7-Diglucuronide -> D-glucuronate + Hesperetin 7-O-Glucuronide (Aglycone Of Hesperidin)  (cytosol)
   Genes: 1165940.3.854_56.peg

99. Hesperetin 7-O-Glucuronide (Aglycone Of Hesperidin) beta-glucuronidase
   H2O + Hesperetin 7-O-Glucuronide (Aglycone Of Hesperidin) -> D-glucuronate + Hesperetin  (cytosol)
   Genes: 1165940.3.854_56.peg

100. Hesperetin 3 7-Diglucuronide beta-glucuronidase
   H2O + Hesperetin 3,7-Diglucuronide -> D-glucuronate + Hesperetin 3-O-Glucuronide (Aglycone Of Hesperidin)  (cytosol)
   Genes: 1165940.3.854_56.peg

101. Hesperetin 3-O-Glucuronide (Aglycone Of Hesperidin) beta-glucuronidase
   H2O + Hesperetin 3-O-Glucuronide (Aglycone Of Hesperidin) -> D-glucuronate + Hesperetin  (cytosol)
   Genes: 1165940.3.854_56.peg

102. Hesperetin 3-O-Glucuronide 7-Sulfate beta-glucuronidase
   H2O + Hesperetin 3-O-Glucuronide 7-Sulfate -> D-glucuronate + H+ + Hesperetin 7-O-Sulfate  (cytosol)
   Genes: 1165940.3.854_56.peg

103. Hesperetin 7-O-Glucuronide 3-Sulfate beta-glucuronidase
   H2O + Hesperetin 7-O-Glucuronide 3-Sulfate -> D-glucuronate + H+ + Hesperetin 3-O-Sulfate  (cytosol)
   Genes: 1165940.3.854_56.peg

104. ibuprofen acyl glucuronide beta-glucuronidase
   H2O + ibuprofen acyl glucuronide -> D-glucuronate + H+ + ibuprofen-S  (cytosol)
   Genes: 1165940.3.854_56.peg

105. Indomethacin Glucuronide beta-glucuronidase
   H2O + Indomethacin Glucuronide -> D-glucuronate + H+ + Indomethacin  (cytosol)
   Genes: 1165940.3.854_56.peg

106. Indanyl Glucuronide M1 beta-glucuronidase
   H2O + Indanyl Glucuronide M1 -> D-glucuronate + H+ + Indinavir  (cytosol)
   Genes: 1165940.3.854_56.peg

107. Isosorbide 5-Mononitrate 2-Beta-D-Glucuronide beta-glucuronidase
   H2O + Isosorbide 5-Mononitrate 2-Beta-D-Glucuronide -> D-glucuronate + Isosorbide 5-Mononitrate  (cytosol)
   Genes: 1165940.3.854_56.peg

108. Ketoprofen Glucuronide beta-glucuronidase
   H2O + Ketoprofen Glucuronide -> D-glucuronate + H+ + Ketoprofen (2-(3-Benzoylphenyl)Propionic Acid)  (cytosol)
   Genes: 1165940.3.854_56.peg

109. Losartan-N1-glucuronide beta-glucuronidase
   H2O + Losartan-N1-glucuronide -> D-glucuronate + H+ + Losartan  (cytosol)
   Genes: 1165940.3.854_56.peg

110. Losartan-M4 (glucuronide derivative) beta-glucuronidase
   H2O + Losartan-M4 (glucuronide derivative) -> D-glucuronate + H+ + Losartan-E3174/ losartan-M6  (cytosol)
   Genes: 1165940.3.854_56.peg

111. Losartan-N2-glucuronide / Losartan-M7 beta-glucuronidase
   H2O + Losartan-N2-glucuronide / Losartan-M7 -> D-glucuronate + H+ + Losartan  (cytosol)
   Genes: 1165940.3.854_56.peg

112. Midazolam-glucuronide beta-glucuronidase
   H2O + Midazolam-Glucuronide -> D-glucuronate + H+ + Midazolam  (cytosol)
   Genes: 1165940.3.854_56.peg

113. Midazolam Glucuronide beta-glucuronidase
   H2O + Midazolam Glucuronide -> D-glucuronate + Midazolam  (cytosol)
   Genes: 1165940.3.854_56.peg

114. Misonidazole Glucuronide beta-glucuronidase
   H2O + Misonidazole Glucuronide -> D-glucuronate + Misonidazole  (cytosol)
   Genes: 1165940.3.854_56.peg

115. Morphine 3-Glucuronide beta-glucuronidase
   H2O + Morphine 3-Glucuronide -> D-glucuronate + H+ + Morphine  (cytosol)
   Genes: 1165940.3.854_56.peg

116. Morphine 6-Glucuronide beta-glucuronidase
   H2O + Morphine 6-Glucuronide -> D-glucuronate + H+ + Morphine  (cytosol)
   Genes: 1165940.3.854_56.peg

117. Metronidazole Beta-D-Glucuronide beta-glucuronidase
   H2O + Metronidazole Beta-D-Glucuronide -> D-glucuronate + Metronidazole  (cytosol)
   Genes: 1165940.3.854_56.peg

118. Nisoldipine (M5) Glucuronide beta-glucuronidase
   H2O + Nisoldipine (M5) Glucuronide -> D-glucuronate + H+ + Nisoldipine (M5)  (cytosol)
   Genes: 1165940.3.854_56.peg

119. Norverapamil Glucuronide beta-glucuronidase
   H2O + H+ + Norverapamil Glucuronide -> D-glucuronate + Norverapamil  (cytosol)
   Genes: 1165940.3.854_56.peg

120. beta-glucuronidase reaction product export Norverapamil, periplasmatic
   Norverapamil [cytosol] -> Norverapamil [periplasm]

121. Nitrazepam Microbiota nitroreduction, periplasmatic
   3 H+ [periplasm] + 3 NADPH [cytosol] + Nitrazepam, Benzalin, Neozepam [periplasm] <-> 7-Amino Nitrozepam [periplasm] + 2 H2O [periplasm] + 3 NADP+ [cytosol]

122. N-Hydroxylated Phenacetin Glucuronide beta-glucuronidase
   N-Hydroxylated Phenacetin Glucuronide + H2O -> N-Hydroxylated Phenacetin + D-glucuronate  (cytosol)
   Genes: 1165940.3.854_56.peg

123. O-Desmethylepigalantamine Glucuronide beta-glucuronidase
   H2O + O-Desmethylepigalantamine Glucuronide -> D-glucuronate + O-Desmethylepigalantamine  (cytosol)
   Genes: 1165940.3.854_56.peg

124. O-Desmethylgalantamine Glucuronide beta-glucuronidase
   H2O + O-Desmethylgalantamine Glucuronide -> D-glucuronate + O-Desmethylgalantamine  (cytosol)
   Genes: 1165940.3.854_56.peg

125. Etravarine Monohydroxylated Glucuronide (M7) beta-glucuronidase
   H2O + Etravarine Monohydroxylated Glucuronide (M7) -> D-glucuronate + H+ + Etravarine Monohydroxylated (M1, M2, M3)  (cytosol)
   Genes: 1165940.3.854_56.peg

126. Phenobarbital O-Glucuronide beta-glucuronidase
   H2O + Phenobarbital O-Glucuronide -> D-glucuronate + P-Hydroxyphenobarbital  (cytosol)
   Genes: 1165940.3.854_56.peg

127. 3-(3-Hydroxyphenyl)Propionate Glucuronide beta-glucuronidase
   H2O + 3-(3-Hydroxyphenyl)Propionate Glucuronide -> D-glucuronate + p-hydroxyphenylpropionic acid  (cytosol)
   Genes: 1165940.3.854_56.peg

128. Phenacetin Glucuronide beta-glucuronidase
   H2O + Phenacetin Glucuronide -> N-Hydroxylated Phenacetin + D-glucuronate  (cytosol)
   Genes: 1165940.3.854_56.peg

129. Probenecid Acyl Beta-D-Glucuronide beta-glucuronidase
   H2O + Probenecid Acyl Beta-D-Glucuronide -> D-glucuronate + H+ + Probenecid  (cytosol)
   Genes: 1165940.3.854_56.peg

130. Prontosil Glucuronide beta-glucuronidase
   H2O + Prontosil Glucuronide -> D-glucuronate + Prontosil  (cytosol)
   Genes: 1165940.3.854_56.peg

131. Propranolol Glucuronide beta-glucuronidase
   H2O + Propranolol Glucuronide -> D-glucuronate + Propranolol  (cytosol)
   Genes: 1165940.3.854_56.peg

132. Paroxetine Mii Glucuronide beta-glucuronidase
   H2O + Paroxetine Mii Glucuronide -> D-glucuronate + H+ + Paroxetine Mii  (cytosol)
   Genes: 1165940.3.854_56.peg

133. Paroxetine Mi Glucuronide beta-glucuronidase
   H2O + Paroxetine Mi Glucuronide -> D-glucuronate + H+ + Paroxetine Mi  (cytosol)
   Genes: 1165940.3.854_56.peg

134. pitavastatin-glucuronide beta-glucuronidase
   2 H2O + pitavastatin-glucuronide -> 2 D-glucuronate + 2 H+ + pitavastatin  (cytosol)
   Genes: 1165940.3.854_56.peg

135. pravastatin glucuronide beta-glucuronidase
   H2O + pravastatin glucuronide -> D-glucuronate + pravastatin  (cytosol)
   Genes: 1165940.3.854_56.peg

136. Lactam N-Glucuronide Of R406 beta-glucuronidase
   H2O + Lactam N-Glucuronide Of R406 -> D-glucuronate + H+ + R406  (cytosol)
   Genes: 1165940.3.854_56.peg

137. Glucuronide R529 beta-glucuronidase
   H2O + Glucuronide R529 -> D-glucuronate + H+ + R529  (cytosol)
   Genes: 1165940.3.854_56.peg

138. Regorafenib-glucuronide beta-glucuronidase
   H2O + regorafenib-N-ß-glucuronide -> D-glucuronate + H+ + Regorafenib  (cytosol)
   Genes: 1165940.3.854_56.peg

139. Repaglinide Acyl-Beta-D-Glucuronide beta-glucuronidase
   H2O + Repaglinide Acyl-Beta-D-Glucuronide -> D-glucuronate + H+ + Repaglinide  (cytosol)
   Genes: 1165940.3.854_56.peg

140. SKF 104557 Carbamyl Glucuronide beta-glucuronidase
   H2O + SKF 104557 Carbamyl Glucuronide -> CO2 + D-glucuronate + H+ + SKF 104557 (N-Despropyl Ropinirole)  (cytosol)
   Genes: 1165940.3.854_56.peg

141. SKF 96990 Glucuronide beta-glucuronidase
   H2O + SKF 96990 Glucuronide -> D-glucuronate + SKF 96990  (cytosol)
   Genes: 1165940.3.854_56.peg

142. SKF 89124 Glucuronide beta-glucuronidase
   H2O + SKF 89124 Glucuronide -> D-glucuronate + Hydroxy Ropinirole  (cytosol)
   Genes: 1165940.3.854_56.peg

143. rosuvastatin-glucuronide beta-glucuronidase
   2 H2O + rosuvastatin-glucuronide -> 2 D-glucuronate + 2 H+ + rosuvastatin  (cytosol)
   Genes: 1165940.3.854_56.peg

144. R-6-Hydroxywarfarin Glucuronate beta-glucuronidase
   R-6-Hydroxywarfarin Glucuronate + H2O -> R-6-Hydroxywarfarin + D-glucuronate + 2 H+  (cytosol)
   Genes: 1165940.3.854_56.peg

145. R-7-Hydroxy Warfarin Glucuronate beta-glucuronidase
   R-7-Hydroxy Warfarin Glucuronate + H2O -> R-7-Hydroxywarfarin + D-glucuronate + 2 H+  (cytosol)
   Genes: 1165940.3.854_56.peg

146. R-8-Hydroxywarfarin Glucuronate beta-glucuronidase
   R-8-Hydroxywarfarin Glucuronate + H2O -> R-8-Hydroxywarfarin + D-glucuronate + 2 H+  (cytosol)
   Genes: 1165940.3.854_56.peg

147. SCH 488128 beta-glucuronidase
   H2O + SCH 488128 -> Ezetimibe + D-glucuronate  (cytosol)
   Genes: 1165940.3.854_56.peg

148. SCH 57871 Glucuronide beta-glucuronidase
   H2O + SCH 57871 Glucuronide -> D-glucuronate + SCH 57871  (cytosol)
   Genes: 1165940.3.854_56.peg

149. Selenate reductase (2-demethylmenaquinone), periplasmatic
   2-Demethylmenaquinol 8 [cytosol] + selenate [periplasm] -> 2-Demethylmenaquinone 8 [cytosol] + H2O [periplasm] + selenite [periplasm]

150. Selenate reductase (Menaquinol), periplasmatic
   Menaquinol 8 [cytosol] + selenate [periplasm] -> H2O [periplasm] + Menaquinone 8 [cytosol] + selenite [periplasm]

151. Nw 1689 Acyl Glucuronide beta-glucuronidase
   H2O + Nw 1689 Acyl Glucuronide -> D-glucuronate + H+ + Nw 1689 (N-Dealkylated Safinamide)  (cytosol)
   Genes: 1165940.3.854_56.peg

152. Sulfathiazole Glucuronide beta-glucuronidase
   H2O + Sulfathiazole Glucuronide -> D-glucuronate + Sulfathiazole  (cytosol)
   Genes: 1165940.3.854_56.peg

153. simvastatin-acyl-glucuronide beta-glucuronidase
   H2O + simvastatin-acyl-glucuronide -> D-glucuronate + H+ + simvastatin dihydroxy acid form  (cytosol)
   Genes: 1165940.3.854_56.peg

154. 2-Sulfamoylacetylphenol Glucuronide beta-glucuronidase
   H2O + 2-Sulfamoylacetylphenol Glucuronide -> D-glucuronate + H+ + 2-Sulfamoylacetylphenol  (cytosol)
   Genes: 1165940.3.854_56.peg

155. SN38 glucuronide beta-glucuronidase
   H2O + SN38 glucuronide -> D-glucuronate + H+ + SN-38  (cytosol)
   Genes: 1165940.3.854_56.peg

156. Sulfinpyrazone Glucuronide beta-glucuronidase
   H2O + Sulfinpyrazone Glucuronide -> D-glucuronate + Sulfinpyrazone  (cytosol)
   Genes: 1165940.3.854_56.peg

157. Sulfinpyrazone Sulfone Glucuronide beta-glucuronidase
   H2O + Sulfinpyrazone Sulfone Glucuronide -> D-glucuronate + Sulfinpyrazone Sulfone  (cytosol)
   Genes: 1165940.3.854_56.peg

158. Sitagliptin M3 (Ether Glucuronide Conjugate Of A Hydroxylated Derivative) beta-glucuronidase
   H2O + Sitagliptin M3 (Ether Glucuronide Conjugate Of A Hydroxylated Derivative) -> D-glucuronate + Sitagliptin  (cytosol)
   Genes: 1165940.3.854_56.peg

159. Sitagliptin M4 (N-Carbomyl Glucuronide Conjugate) beta-glucuronidase
   H2O + H+ + Sitagliptin M4 (N-Carbomyl Glucuronide Conjugate) -> CO2 + D-glucuronate + Sitagliptin  (cytosol)
   Genes: 1165940.3.854_56.peg

160. S-4-Hydroxywarfarin Glucuronate beta-glucuronidase
   S-4-Hydroxywarfarin Glucuronate + H2O -> S-4-Hydroxywarfarin + D-glucuronate + 2 H+  (cytosol)
   Genes: 1165940.3.854_56.peg

161. S-6-Hydroxywarfarin Glucuronate beta-glucuronidase
   S-6-Hydroxywarfarin Glucuronate + H2O -> S-6-Hydroxywarfarin + D-glucuronate + 2 H+  (cytosol)
   Genes: 1165940.3.854_56.peg

162. N-(2-Methyl-3-Chlorophenyl)-Anthranilic Acid beta-glucuronidase
   H2O + N-(2-Methyl-3-Chlorophenyl)-Anthranilic Acid -> D-glucuronate + H+ + Tolfenamic Acid  (cytosol)
   Genes: 1165940.3.854_56.peg

163. Troglitazone Glucuronide beta-glucuronidase
   H2O + Troglitazone Glucuronide -> D-glucuronate + Troglitazone  (cytosol)
   Genes: 1165940.3.854_56.peg

164. NAD(P) transhydrogenase, periplasmatic, EC 1.6.1.1
   2 H+ [periplasm] + NADH [cytosol] + NADP+ [cytosol] -> 2 H+ [cytosol] + NAD+ [cytosol] + NADPH [cytosol]

165. N-(2-Hydroxymethyl-3-Chlorophenyl)-Anthranilic Acid beta-glucuronidase
   H2O + N-(2-Hydroxymethyl-3-Chlorophenyl)-Anthranilic Acid -> D-glucuronate + H+ + Tolfenamic Acid 2  (cytosol)
   Genes: 1165940.3.854_56.peg

166. N-(2-Hydroxymethyl-3-Chloro-4-Hydroxyphenyl)-Anthranilic Acid beta-glucuronidase
   H2O + N-(2-Hydroxymethyl-3-Chloro-4-Hydroxyphenyl)-Anthranilic Acid -> D-glucuronate + H+ + Tolfenamic Acid 2A  (cytosol)
   Genes: 1165940.3.854_56.peg

167. N-(2-Formyl-3-Chlorophenyl) Anthranilic Acid beta-glucuronidase
   H2O + N-(2-Formyl-3-Chlorophenyl) Anthranilic Acid -> D-glucuronate + H+ + Tolfenamic Acid 3  (cytosol)
   Genes: 1165940.3.854_56.peg

168. Tolfenamic Acid M4A beta-glucuronidase
   H2O + Tolfenamic Acid M4A -> D-glucuronate + H+ + Tolfenamic Acid 1A  (cytosol)
   Genes: 1165940.3.854_56.peg

169. N-(2-Methyl-3- Chloro-4-Hydroxyphenyl)-Anthranilic Acid beta-glucuronidase
   H2O + N-(2-Methyl-3- Chloro-4-Hydroxyphenyl)-Anthranilic Acid -> D-glucuronate + H+ + Tolfenamic Acid 1A  (cytosol)
   Genes: 1165940.3.854_56.peg

170. Tolfenamic Acid M5A beta-glucuronidase
   H2O + Tolfenamic Acid M5A -> D-glucuronate + Tolfenamic Acid 1B  (cytosol)
   Genes: 1165940.3.854_56.peg

171. Tolfenamic Acid M5B beta-glucuronidase
   H2O + Tolfenamic Acid M5B -> D-glucuronate + N-(2-Methyl-3-Chloro-5-Hydroxyphenyl)-Anthranilic Acid  (cytosol)
   Genes: 1165940.3.854_56.peg

172. N-(2-Methyl-3-Chloro-5-Hydroxyphenyl)-Anthranilic Acid beta-glucuronidase
   H2O + N-(2-Methyl-3-Chloro-5-Hydroxyphenyl)-Anthranilic Acid -> D-glucuronate + H+ + Tolfenamic Acid 1B  (cytosol)
   Genes: 1165940.3.854_56.peg

173. N-(2-Carboxy-3-Chlorophenyl)-Anthranilic Acid beta-glucuronidase
   H2O + N-(2-Carboxy-3-Chlorophenyl)-Anthranilic Acid -> D-glucuronate + H+ + Tolfenamic Acid 4  (cytosol)
   Genes: 1165940.3.854_56.peg

174. N-(2-Methyl-3-Chloro-4-Metoxyphenyl)-Anthranilic Acid beta-glucuronidase
   H2O + N-(2-Methyl-3-Chloro-4-Metoxyphenyl)-Anthranilic Acid -> D-glucuronate + H+ + Tolfenamic Acid 1X  (cytosol)
   Genes: 1165940.3.854_56.peg

175. Telmisartan Glucuronide beta-glucuronidase
   H2O + Telmisartan Glucuronide -> D-glucuronate + H+ + Telmisartan  (cytosol)
   Genes: 1165940.3.854_56.peg

176. Tolcapone N-Acetyl Amino Glucuronide beta-glucuronidase
   H2O + Tolcapone N-Acetyl Amino Glucuronide -> D-glucuronate + Tolcapone N-Acetyl Amino Metabolite  (cytosol)
   Genes: 1165940.3.854_56.peg

177. Tolcapone Amine Glucuronide beta-glucuronidase
   H2O + Tolcapone Amine Glucuronide -> D-glucuronate + Tolcapone Amine Derivative  (cytosol)
   Genes: 1165940.3.854_56.peg

178. Tolcapone 3-Beta-D-Glucuronide beta-glucuronidase
   H2O + Tolcapone 3-Beta-D-Glucuronide -> D-glucuronate + Tolcapone  (cytosol)
   Genes: 1165940.3.854_56.peg

179. Tempol 1-O-Glucuronide And 4-O-Glucoside beta-glucuronidase
   H2O + Tempol 1-O-Glucuronide And 4-O-Glucoside -> D-glucuronate + H+ + Tempol 4-O-Glucoside  (cytosol)
   Genes: 1165940.3.854_56.peg

180. Tempol 4-O-Glucuronide beta-glucuronidase
   H2O + Tempol 4-O-Glucuronide -> D-glucuronate + H+ + Tempol Hydroxylamine  (cytosol)
   Genes: 1165940.3.854_56.peg

181. thiomethyl-sulphoxide-acetaminophen-glucuronide beta-glucuronidase
   H2O + thiomethyl-sulphoxide-acetaminophen-glucuronide -> D-glucuronate + thiomethyl-sulphoxide-conjugate-acetaminophen  (cytosol)
   Genes: 1165940.3.854_56.peg

182. Eltrombopag M3 (Glucuronide Conjugate) beta-glucuronidase
   2 S-Adenosyl-L-homocysteine + Eltrombopag M3 (Glucuronide Conjugate) + 4 H+ + 2 NADH -> 2 S-Adenosyl-L-methionine + D-glucuronate + 2 NAD+ + Sb-611855 (Intermediate Of M3)  (cytosol)
   Genes: 1165940.3.854_56.peg

183. glucuronide-conjugate of 3-methoxy-acetaminophen beta-glucuronidase
   S-Adenosyl-L-methionine + glucuronide-conjugate of 3-methoxy-acetaminophen + H2O -> 3-methoxy-acetaminophen + S-Adenosyl-L-homocysteine + D-glucuronate + H+  (cytosol)
   Genes: 1165940.3.854_56.peg

Subsystem: Drug metabolism